Gut microbiome atlas model msp_0877: alpha-Linolenic acid metabolism
Organism: Massiliomicrobiota timonensis (metagenomic species pangenome msp_0877)
6 reactions.
The model file names no subsystems; reactions are grouped by the subsystem or pathway that their identifiers have in BiGG, VMH, KEGG or MetaCyc, so a group may be only a fragment of its pathway.

1. rxn07679, EC 4.2.1.17, 4.2.1.74
   H2O + trans-2-Enoyl-OPC8-CoA -> 3-Hydroxy-OPC8-CoA  (cytosol)

2. rxn07680, EC 1.1.1.35, 1.1.1.211
   NADH + H+ + 3-Oxo-OPC8-CoA -> NAD + 3-Hydroxy-OPC8-CoA  (cytosol)

3. rxn07683, EC 4.2.1.17, 4.2.1.74
   H2O + trans-2-Enoyl-OPC6-CoA -> 3-Hydroxy-OPC6-CoA  (cytosol)

4. rxn07684, EC 1.1.1.35, 1.1.1.211
   NADH + H+ + 3-Oxo-OPC6-CoA -> NAD + 3-Hydroxy-OPC6-CoA  (cytosol)

5. rxn07687, EC 4.2.1.17, 4.2.1.74
   H2O + trans-2-Enoyl-OPC4-CoA -> 3-Hydroxy-OPC4-CoA  (cytosol)

6. rxn07688, EC 1.1.1.35, 1.1.1.211
   NADH + H+ + 3-Oxo-OPC4-CoA -> NAD + 3-Hydroxy-OPC4-CoA  (cytosol)